1655.52 (emmamglass/PATHGENN): Reactions with no subsystem
Organism: Actinomyces naeslundii
84 reactions and 119 genes.
Identifiers like gba:J421_2715 are KEGG genes, often of other species, which seem to stand in for this genome's matching genes.

reaction | equation | compartment | EC | gene rule | PMID
Pled | 2 GTP <=> 2 PPi + cdiGMP + 2 H+ | cytosol | 2.7.7.65 | gba:J421_2715 or din:Selin_0942 or mbu:Mbur_1899 or pcay:FRD00_28285 or sdj:NCTC13534_02207 or bid:Bind_1213 or scl:sce2847 or wsu:WS0344 or din:Selin_2550 or acp:A2cp1_0150 or rbs:RHODOSMS8_01342 or alp:LPB137_03155 or slac:SKTS_23530 or sulf:CAP31_05005 or rbt:NOVO_03935 or afl:Aflv_1936 or paco:AACT_2886 or brs:S23_30900 or mgm:Mmc1_2943 or jas:FJQ89_27405 or cpaf:C6V80_04745 | -
Alpha-Amylase, Amy3, Putative / 1,4-Alpha-D-Glucan Glucanohydrolase, Putative | Starch <=> Dextrin | cytosol | 3.2.1.1 | ane:AN27039_2003 or aos:AXE84_01530 or ane:AN27039_0153 | -
Aconitate Hydratase, Glyoxysome | Citrate <=> Isocitrate | cytosol | 4.2.1.3 | ane:AN27039_2851 or aos:AXE84_11695 | -
Methanol Hydrogen Peroxide Oxidoreductase | H2O2 + Methanol => Formaldehyde + 2 H2O | cytosol | 1.11.1.21, 1.11.1.6, 1.11.1.7 | ane:AN27039_1181 or ane:AN27039_1182 | -
2-dehydro-L-idonate:NADP+ 5-oxidoreductase | 2-Dehydro-D-galactonate + NADP <=> 2,5-diketo-D-gluconate + NADPH + H+ | cytosol | 1.1.1.274 | ane:AN27039_0823 | -
NADH:(quinone-acceptor) oxidoreductase | Vitamin K + NADH + H+ <=> Reduced Vitamin K + NAD | cytosol | 1.6.5.2 | ane:AN27039_0852 or aos:AXE84_04300 or sta:STHERM_c06030 | -
UDP-glucose:ditrans,octacis-undecaprenyl-phosphate glucose phosphotransferase | (2Z,6Z,10Z,14Z,18Z,22Z,26Z,30Z,34E,38E)-3,7,11,15,19,23,27,31,35,39,43-undecamethyltetratetraconta-2,6,10,14,18,22,26,30,34,38,42-undecaen-1-yl phosphate + UDP-glucose <=> alpha-D-Glucopyranosyl-diphospho-ditrans,octacis-undecaprenol + UMP | cytosol | 2.7.8.31 | hni:W911_04430 or stes:MG068_09180 | -
6-Phospho-Beta-D-Glucosyl-(1->4)-D-Glucose 6-Phosphoglucohydrolase | cellobiose 6-phoshate + H2O <=> beta-D-Glucose + beta-D-Glucose 6-phosphate | cytosol | 3.2.1.86 | ane:AN27039_2749 or aos:AXE84_11310 | -
(FeFe)-hydrogenase | 2 Reducedferredoxin + 2 H+ <=> 2 Oxidizedferredoxin + H2 | cytosol | 1.12.7.2, 1.12.99.- | blq:L21SP5_01257 or thh:CDI07_08765 or barc:AOA65_1904 | -
Hydrogen-sulfide:ferredoxin oxidoreductase | Selenite + 7 H+ + 6 Reducedferredoxin <=> Selenide + 3 H2O + 6 Oxidizedferredoxin | cytosol | 1.8.7.1 | ane:AN27039_2128 or aos:AXE84_09040 | -
Hydrogen selenide:NADP+ oxidoreductase | 3 H2O + 3 NADPH + Selenide => 3 NADP + 10 H+ + Selenite | cytosol | 1.8.1.2 | - | -
rxn03282 | 5beta-Cholestane-3alpha,7alpha,26-triol + NAD <=> 3alpha,7alpha-Dihydroxy-5beta-cholestan-26-al + NADH + H+ | cytosol | 1.1.1.1 | blo:BL1090 or ret:RHE_CH00460 or reh:H16_B1699 | -
Glucose 6-Phosphate Dehydrogenase (G6P-A) | NADP + 6-O-phosphonato-alpha-D-glucopyranose <=> NADPH + H+ + 6-phospho-D-glucono-1-5-lactone | cytosol | 1.1.1.49 | aos:AXE84_11180 or ane:AN27039_2710 | -
GDP-mannose:GlcA-beta-(1->2)-D-Man-alpha-(1->3)-D-Glc-beta-(1->4)-D-Glc-alpha-1-diphospho-ditrans,octacis-undecaprenol 4-beta-mannosyltransferase | D-GlcA-beta-(1->2)-D-Man-alpha-(1->3)-D-Glc-beta-(1->4)-D-Glc-alpha-1-diphospho-ditrans,octacis-undecaprenol + GDP-mannose <=> D-Man-beta-(1,4)- GlcA-beta-(1,2)-D-Man-alpha-(1,3)-D-Glc-beta-(1,4)-Glc-alpha-1-diphosphoundecaprenol + GDP | cytosol | 2.4.1.251 | mik:FOE78_04005 or moy:CVS54_00661 | -
Acyl-CoA:methylmalonyl-CoA C-acyltransferase (decarboxylating, oxoacyl- and enoyl-reducing) | L-methylmalonyl-CoA + Acyl-CoA + NADPH + 4 H+ <=> Multi-methyl-branched acyl-CoA + H2O + NADP + CoA + CO2 | cytosol | 2.3.1.111 | fal:FRAAL1289 | -
dTDPglucose 4-epimerase | dTDPglucose <=> dTDP-galactose | cytosol | 5.1.3.2 | ane:AN27039_1717 or ppw:PputW619_1391 or taz:TREAZ_1406 | -
Udp Glucose Nad 6 Oxidoreductase | H2O + NAD + UDP-glucose => UDPglucuronate + NADH + 4 H+ | cytosol | - | ane:AN27039_2154 or ane:AN27039_3018 | -
Dihydrolipoamide Dehydrogenase | Dihydrolipoamide + NAD <=> Lipoamide + NADH + H+ | cytosol | 1.8.1.4 | fre:Franean1_1780 or afw:Anae109_1998 or aos:AXE84_10455 or hje:HacjB3_00135 or ane:AN27039_2505 or aqd:D1816_25410 or hsn:DV733_05575 | -
PYRUVATEDECARB-RXN | Pyruvate + H+ + Lipoamide => S-Acetyldihydrolipoamide + CO2 | cytosol | 1.2.4.1 | ane:AN27039_2454 or aos:AXE84_10290 | -
Melibiose Galactohydrolase (Glc-A) | H2O + Melibiose <=> Galactose + ALPHA-D-GLUCOSE | cytosol | - | ane:AN27039_1034 | -
UDP-N-acetyl-D-glucosamine:protein-O-beta-N-acetyl-D-glucosaminyl transferase | [Protein]-L-serine + UDP-N-acetylglucosamine <=> [Protein]-3-O-(N-acetyl-D-glucosaminyl)-L-serine + UDP | cytosol | 2.4.1.255 | aos:AXE84_08295 | -
N-Acetylmuramoyl-Ala amidohydrolase | N-Acetylmuramoyl-Ala + H2O <=> N-Acetyl-D-muramoate + L-Alanine | cytosol | 3.5.1.28 | roc:HF520_02550 or dpm:FNV33_04275 or sala:ESZ53_09815 or pmq:PM3016_5419 or micg:GJV80_20440 | -
Protein biosynthesis | 0.5 L-Alanine + 0.25 L-Arginine + 0.5 L-Asparagine + 0.5 L-Aspartate + 0.05 L-Cysteine + 0.25 L-Glutamine + 0.5 L-Glutamate + 0.5 Glycine + 0.05 L-Histidine + 0.5 L-Isoleucine + 0.5 L-Leucine + 0.5 L-Lysine + 0.25 L-Methionine + 0.5 L-Phenylalanine + 0.25 L-Proline + 0.5 L-Serine + 0.5 L-Threonine + 0.05 L-Tryptophan + 0.25 L-Tyrosine + 0.5 L-Valine + H2O + 20 ATP => Protein biosynthesis + 20 ADP + 20 Phosphate | cytosol | - | - | -
Biomass Reaction | 0.4 Protein biosynthesis + 0.15 RNA transcription + 0.05 DNA replication + 0.05 Lipid + 0.2 Cofactor Pool + 20 H2O + 20 ATP => Biomass + 20 ADP + 20 Phosphate | cytosol | - | - | -
biotin carboxylase | ATP + H2CO3 + Holo-[carboxylase] <=> Carboxybiotin-carboxyl-carrier protein + ADP + Phosphate + H+ | cytosol | 6.3.4.14 | ane:AN27039_2640 or aos:AXE84_10955 | -
O3-Acetyl-L-serine acetate-lyase (adding hydrogen sulfide) | H2S2O3 + O-Acetyl-L-serine + trdrd <=> Acetate + H+ + Sulfite + L-Cysteine + trdox | cytosol | 2.5.1.47, 2.5.1.49 | ane:AN27039_0480 or aos:AXE84_08855 | -
O-Succinylhomoserine (Thiol)-Lyase | L-Cysteine + O-Succinyl-L-homoserine => Cystathionine + Succinate + H+ | cytosol | 2.5.1.48 | ane:AN27039_0914 | -
thiazole phosphate synthesis (ribose 5-phosphate), yeast-specifc | Glycine + H+ + L-Cysteine + ribose-5-phosphate + O-Acetyl-L-homoserine => 4-Methyl-5--2-phosphoethyl-thiazole + 3 H2O + CO2 + NH3 + Pyruvate + Acetate + GABA | cytosol | - | - | -
(S)-2-Acetolactate pyruvate-lyase (carboxylating) | Pyruvate + 2-Hydroxyethyl-ThPP <=> (2S)-2-hydroxy-2-methyl-3-oxobutanoate + TPP | cytosol | 2.2.1.6 | aos:AXE84_00895 or ane:AN27039_0002 or aos:AXE84_00900 | -
(S)-2-Aceto-2-hydroxybutanoate pyruvate-lyase (carboxylating) | 2-Oxobutyrate + 2-Hydroxyethyl-ThPP <=> 2-Aceto-2-hydroxybutanoate + TPP | cytosol | 2.2.1.6 | aos:AXE84_00895 or ane:AN27039_0002 or aos:AXE84_00900 | -
2-Acetolactate pyruvate-lyase (carboxylating) | Pyruvate + 2-Hydroxyethyl-ThPP <=> TPP + ALCTT | cytosol | 2.2.1.6 | aos:AXE84_00895 or ane:AN27039_0002 or aos:AXE84_00900 | -
Acylphosphatase | H2O + 1,3-Bisphospho-D-glycerate => Phosphate + H+ + 3-Phosphoglycerate | cytosol | 3.6.1.7 | ane:AN27039_0105 | -
[enzyme]-S-sulfanylcysteine:tRNA-uridine sulfurtransferase(ATP-hydrolysing) | tRNA uridine + C15812 + ATP <=> tRNA containing s2U + C15811 + PPi + AMP | cytosol | 2.8.1.4 | ane:AN27039_2011 or aos:AXE84_08600 | -
CTP:tRNA cytidylyltransferase | tRNA with a 3' cytidine + CTP <=> tRNA with a 3' CC + PPi + H+ | cytosol | 2.7.7.72 | csci:HDCHBGLK_01292 or dak:DaAHT2_2074 | -
ATP:tRNA adenylyltransferase | tRNA with a 3' CC + ATP <=> tRNA with a 3' CCA end + PPi + H+ | cytosol | 2.7.7.72 | csci:HDCHBGLK_01292 or dak:DaAHT2_2074 | -
Purine-Nucleoside:Phosphate Ribosyltransferase | Purine + Ribose 1-phosphate => Nebularine + Phosphate | cytosol | 2.4.2.1 | ane:AN27039_2999 or ane:AN27039_0044 or ane:AN27039_0810 | -
2-Methyl-3-oxopropanoate:NAD+ oxidoreductase (CoA-propanoylating) | 3-Oxo-2-methylpropanoate + NAD + CoA <=> NADH + CO2 + Propionyl-CoA | cytosol | 1.2.1.27 | ane:AN27039_0189 or aos:AXE84_01640 | -
Cyanoglycoside glucohydrolase | Cyanoglycoside + H2O <=> Cyanohydrin + D-Glucose | cytosol | 3.2.1.21 | noa:BKM31_32915 or ane:AN27039_0168 or aos:AXE84_01570 | -
glutathione-disulfide reductase | NADH + H+ + Oxidized glutathione <=> NAD + 2 GSH | cytosol | 1.8.1.7 | pzu:PHZ_c1988 | -
3'(2'),5'-BISPHOSPHATE-NUCLEOTIDASE-RXN | Adenosine 3-5-bisphosphate + H2O => Phosphate + AMP | cytosol | 3.1.3.7 | dal:Dalk_2742 or ane:AN27039_0053 or kst:KSMBR1_2007 | -
Monocarboxylic acid amide amidohydrolase | Monocarboxylic acid amide + H2O <=> Carboxylic acid + NH3 | cytosol | 3.5.1.4 | lagg:B0E33_10030 or vei:Veis_0353 | -
4-(phosphonooxy)threonine:NAD oxidoreductase | NAD + 4-(Phosphonooxy)-threonine => NADH + CO2 + 3-Amino-2-oxopropyl phosphate | cytosol | 1.1.1.262 | rhj:HZY79_12550 | -
ATP:adenylylsulfate 3'-phosphotransferase | ATP + Adenylylselenate <=> 3'-Phosphoadenylylselenate + ADP + H+ | cytosol | 2.7.1.25 | fer:FNB15_04195 or pmob:HG718_01310 | -
ATP:N-acetyl-D-glucosamine 1-phosphotransferase | ATP + N-Acetyl-beta-D-glucosamine <=> 2-acetamido-2-deoxy-1-O-phosphonato-alpha-D-glucopyranose + ADP + H+ | cytosol | 2.7.1.162 | mro:MROS_1678 | -
Histidinol dehydrogenase | H2O + 2 NAD + L-Histidinol <=> 2 NADH + 3 H+ + L-Histidine | cytosol | 1.1.1.23 | ane:AN27039_2318 | -
4-Carboxy-4-hydroxy-2-oxoadipate hydro-lyase | 4-Carboxy-4-hydroxy-2-oxoadipate <=> 4-Carboxy-2-oxo-3-hexenedioate + H2O | cytosol | 4.2.1.80 | ebw:BWG_0239 | -
R05617_c | 14 Farnesylfarnesylgeraniol + 37 1-4-Dihydroxy-2-naphthoate <=> 27 CO2 + 14 PPi + 135 H+ + 47 2dmmq7 | cytosol | - | ane:AN27039_1628 or aos:AXE84_07260 | -
R05659 | 2-Inosose => D-2,3-Diketo 4-deoxy-epi-inositol + H2O | cytosol | - | ane:AN27039_0208 | -
Protein N6 Octanoyl Lysine Sulfur Sulfurtransferase | 2 S + S-Adenosyl-L-methionine + Protein N6-(octanoyl)lysine <=> 5'-Deoxyadenosine + Protein N6-(lipoyl)lysine + L-Methionine + H+ | cytosol | - | ane:AN27039_2492 | -
Geranylgeranyl Reductase | NADPH + 5 H+ + Geranylgeranyl diphosphate <=> NADP + Phytyl diphosphate | cytosol | - | cts:Ctha_1271 | -
Fructokinase | ATP + D-Fructose <=> ADP + H+ + D-fructose-6-phosphate | cytosol | 2.7.1.1, 2.7.1.4 | ane:AN27039_0509 | -
Dolichyl-phosphate-D-mannose:protein O-D-mannosyltransferase | Protein serine + Dolichyl phosphate D-mannose <=> O-D-Mannosylprotein + H+ + Dolichyl phosphate | cytosol | 2.4.1.109 | ane:AN27039_1348 or aos:AXE84_06285 | -
Atp:L-Selenomethione S-Adenosyltransferase | H2O + ATP + Selenomethionine <=> Se-Adenosylselenomethionine + Phosphate + PPi + H+ | cytosol | 2.5.1.6 | aos:AXE84_10890 | -
4-amino-2-methyl-5-phosphomethylpyrimidine synthetase | H2O + NAD + AIR => NADH + 2 Formate + 3 H+ + 4-Amino-5-phosphomethyl-2-methylpyrimidine | cytosol | - | - | -
phosphoribosylaminoimidazole carboxylase (ATP-dependent) | H2O + ATP + CO2 + AIR => ADP + Phosphate + 2 H+ + 5'-Phosphoribosyl-4-carboxy-5-aminoimidazole | cytosol | - | - | -
Glycerol-3-Phosphate: Acyl-Coa Acyltransferase (16:0) | H+ + Glycerol-3-phosphate + Palmitoyl-CoA => CoA + 1-hexadecanoyl-sn-glycerol 3-phosphate | cytosol | 2.3.1.15 | - | -
palmitoyl-1-acylglycerol-3-phosphate O-acyltransferase | 1-hexadecanoyl-sn-glycerol 3-phosphate + Palmitoyl-CoA => 1,2-dihexadecanoyl-sn-glycerol 3-phosphate + CoA | cytosol | 2.3.1.51 | - | -
Phosphatidate phosphatase (n-C16:0) | H2O + 1,2-dihexadecanoyl-sn-glycerol 3-phosphate => 1,2-Diacyl-sn-glycerol dihexadecanoyl + Phosphate + H+ | cytosol | 3.1.3.4 | - | -
palmitoyl-UDP-glucosyltransferase (monoglucosyl) | UDP-glucose + 1,2-Diacyl-sn-glycerol dihexadecanoyl => Monoglucosyl-1,2 dipalmitoylglycerol + UDP | cytosol | - | - | -
palmitoyl-UDP-glucosyltransferase (diglucosyl) | UDP-glucose + Monoglucosyl-1,2 dipalmitoylglycerol => Diglucosyl-1,2 dipalmitoylglycerol + UDP | cytosol | - | - | -
Lipid composition | 0.005 Phosphatidylglycerophosphate dihexadecanoyl + 0.005 Phosphatidylglycerophosphate ditetradecanoyl + 0.005 Phosphatidylglycerol dioctadecanoyl + 0.005 Diglucosyl-1,2 dipalmitoylglycerol + 0.005 Diglucosyl-1,2 dimyristoylglycerol + 0.005 Monoglucosyl-1,2 dipalmitoylglycerol + 0.005 Monoglucosyl-1,2 dimyristoylglycerol => Lipid | cytosol | - | - | -
CDP-diacylglycerol synthetase (n-C16:0) | CTP + 1,2-dihexadecanoyl-sn-glycerol 3-phosphate => PPi + H+ + CDP-1,2-dihexadecanoylglycerol | cytosol | 2.7.7.41 | - | -
Phosphatidylglycerol synthase (n-C16:0) | CDP-1,2-dihexadecanoylglycerol + Glycerol-3-phosphate => CMP + Phosphatidylglycerophosphate dihexadecanoyl | cytosol | 2.7.8.5 | - | -
glycerol-3-phosphate acyltransferase (C14:0) | Glycerol-3-phosphate + Myristoyl-ACP => 1-tetradecanoyl-sn-glycerol 3-phosphate + ACP | cytosol | 2.3.1.15 | - | -
1-tetradecanoyl-sn-glycerol 3-phosphate O-acyltransferase (n-C14:0) | 1-tetradecanoyl-sn-glycerol 3-phosphate + H+ + Myristoyl-ACP => 1,2-ditetradecanoyl-sn-glycerol 3-phosphate + ACP | cytosol | 2.3.1.51 | - | -
Phosphatidate phosphatase (n-C14:0) | 1,2-ditetradecanoyl-sn-glycerol 3-phosphate + H2O => 1,2-Diacyl-sn-glycerol ditetradecanoyl + Phosphate + H+ | cytosol | 3.1.3.4 | - | -
myristoyl-UDP-glucosyltransferase (monoglucosyl) | UDP-glucose + 1,2-Diacyl-sn-glycerol ditetradecanoyl => UDP + Monoglucosyl-1,2 dimyristoylglycerol | cytosol | - | - | -
myristoyl-UDP-glucosyltransferase (diglucosyl) | Monoglucosyl-1,2 dimyristoylglycerol + UDP-glucose => Diglucosyl-1,2 dimyristoylglycerol + UDP | cytosol | - | - | -
CDP-diacylglycerol synthetase (n-C14:0) | CTP + 1,2-ditetradecanoyl-sn-glycerol 3-phosphate => PPi + H+ + CDP-1,2-ditetradecanoylglycerol | cytosol | 2.7.7.41 | - | -
Phosphatidylglycerol synthase (n-C14:0) | CDP-1,2-ditetradecanoylglycerol + Glycerol-3-phosphate => Phosphatidylglycerophosphate ditetradecanoyl + CMP | cytosol | 2.7.8.5 | - | -
ubiquinol:O2 oxidoreductase | O2 + 2 QH2 => 2 H2O + 2 Q | cytosol | 1.10.3.10, 1.10.3.11 | - | -
RNA transcription | 0.5 CTP + 0.5 UTP + 2 ATP + 0.5 GTP + H2O => RNA transcription + 2 ADP + 2 Phosphate + PPi | cytosol | - | - | -
Sodium Pump | H2O [extracellular] + 3 Na+ [extracellular] + ATP [cytosol] + 2 K+ [extracellular] => ADP [cytosol] + Phosphate [cytosol] + H+ [cytosol] + 2 K+ [cytosol] + 3 Na+ [cytosol] | several | 3.6.3.9, 7.2.2.l | - | -
RXN-10033 | NH3 + H+ + 5-Dehydroquinate => 4 H2O + ABEE | cytosol | - | - | -
Cofactor Pool | 0.005 Mn2+ + 0.005 Na+ + 0.005 Ca2+ + 0.005 K+ + 0.005 BIOT + 0.005 PAN + 0.005 Pyridoxol + 0.005 Folate + 0.005 Nicotinamide + 0.005 ABEE + 0.005 Riboflavin + 0.005 Thiamin + 0.005 Co2+ + 0.005 Mg + 0.005 Fe2+ + 0.005 Cl- + 0.005 Acetyl-CoA + 0.0005 CoA + 0.0005 FAD + 0.005 NAD + 0.005 NADH + 0.005 NADP + 0.005 NADPH + 0.005 ATP + 0.005 ADP + 0.5 Phosphate + 0.005 PPi + 0.005 GTP + 0.005 GDP => Cofactor Pool | cytosol | - | - | -
Fatty Acid Biosynthesis (N-C18:0) | 16 NADPH + 15 H+ + Acetoacetyl-ACP + 7 Malonyl-acyl-carrierprotein- => 8 H2O + 16 NADP + 7 CO2 + 7 ACP + Octadecanoyl-ACP | cytosol | - | - | -
glycerol-3-phosphate acyltransferase (C18:0) | Octadecanoyl-ACP + H+ + Glycerol-3-phosphate => 1-octadecanoyl-sn-glycerol 3-phosphate + ACP | cytosol | 2.3.1.15 | - | -
1-octadecanoyl-sn-glycerol 3-phosphate O-acyltransferase (n-C18:0) | 1-octadecanoyl-sn-glycerol 3-phosphate + 2 H+ + Octadecanoyl-ACP => 1,2-dioctadecanoyl-sn-glycerol 3-phosphate + ACP | cytosol | 2.3.1.51 | - | -
CDP-diacylglycerol synthetase (n-C18:0) | 1,2-dioctadecanoyl-sn-glycerol 3-phosphate + CTP => CDP-1,2-dioctadecanoylglycerol + PPi + H+ | cytosol | 2.7.7.41 | - | -
Phosphatidylglycerol synthase (n-C18:0) | Glycerol-3-phosphate + CDP-1,2-dioctadecanoylglycerol => CMP + Phosphatidylglycerophosphate dioctadecanoyl | cytosol | 2.7.8.5 | - | -
phosphatidylglycerol phosphate phosphatase (n-C18:0) | Phosphatidylglycerophosphate dioctadecanoyl + H2O => Phosphatidylglycerol dioctadecanoyl + Phosphate + H+ | cytosol | 3.1.3.27 | - | -
DNA replication | dATP + 0.5 dCTP + TTP + 0.5 dGTP + 4 ATP + H2O => DNA replication + 4 ADP + 4 Phosphate + PPi | cytosol | - | - | -
Nitrite:(acceptor) oxidoreductase | Nitrite + 2 Cytochrome c3+ + H2O <=> 2 Cytochrome c2+ + Nitrate + 3 H+ | cytosol | 1.7.99.4 | ane:AN27039_1890 or aos:AXE84_08180 or aos:AXE84_08165 or ane:AN27039_1895 or mtu:Rv1736c or aos:AXE84_08175 | -
Cytochrome C Oxidase | O2 + 4 H+ + 4 Cytochrome c2+ <=> 2 H2O + 4 Cytochrome c3+ | cytosol | 1.7.2.1, 1.9.3.1 | hhy:Halhy_4875 | -